Lactobacillus iners UPII 143-D (Tjmoutinho/Lactobacillus): genome-scale metabolic model of Lactobacillus iners
File 928327.3.xml in the GitHub repository Tjmoutinho/Lactobacillus.

The model has 772 reactions, 847 metabolites and 324 genes. Metabolites by compartment: cytosol 755, extracellular 92.
The model file names no subsystems; reactions are grouped by the subsystem or pathway that their identifiers have in BiGG, VMH, KEGG or MetaCyc, so a group may be only a fragment of its pathway.

Subsystems (reactions, genes):
- Reactions with no subsystem: 226, 152
- Exchange and demand reactions: 93, 0
- Transport: 92, 42
- Pyrimidine metabolism: 35, 31
- Purine metabolism: 33, 25
- Porphyrin and chlorophyll metabolism: 18, 4
- Glycolysis / Gluconeogenesis: 13, 16
- Amino sugar and nucleotide sugar metabolism: 12, 10
- Pentose phosphate pathway: 11, 10
- Folate biosynthesis: 10, 6
- Pantothenate and CoA biosynthesis: 9, 4
- Galactose metabolism: 9, 10
- Glycerophospholipid metabolism: 9, 7
- Terpenoid backbone biosynthesis: 9, 7
- One carbon pool by folate: 8, 5
- Nicotinate and nicotinamide metabolism: 8, 7
- Peptidoglycan biosynthesis: 7, 5
- Starch and sucrose metabolism: 7, 6
- Glycine, serine and threonine metabolism: 7, 4
- Fatty acid elongation: 6, 1
- Anthocyanin biosynthesis: 6, 1
- Ubiquinone and other terpenoid-quinone biosynthesis: 6, 0
- Propanoate metabolism: 5, 6
- Cysteine and methionine metabolism: 5, 5
- Vitamin B6 metabolism: 5, 2
- Alanine, aspartate and glutamate metabolism: 5, 5
- Fructose and mannose metabolism: 5, 4
- Pentose and glucuronate interconversions: 5, 5
- Primary bile acid biosynthesis: 4, 1
- Atrazine degradation: 4, 2
- Retinol metabolism: 4, 2
- Riboflavin metabolism: 3, 2
- Histidine metabolism: 3, 3
- superpathway of chorismate metabolism: 3, 1
- Chloroalkane and chloroalkene degradation: 3, 2
- Lysine biosynthesis: 3, 0
- Drug metabolism - cytochrome P450: 3, 1
- Glutathione metabolism: 3, 3
- Thiamine metabolism: 3, 3
- D-Glutamine and D-glutamate metabolism: 3, 2
- Methane metabolism: 2, 4
- Taurine and hypotaurine metabolism: 2, 3
- Arginine and proline metabolism: 2, 1
- Fatty Acid Degradation: 2, 2
- Steroid biosynthesis: 2, 1
- Carbon fixation in photosynthetic organisms: 2, 2
- Ether lipid metabolism: 2, 1
- Pyruvate metabolism: 2, 3
- Naphthalene degradation: 2, 1
- D-Alanine metabolism: 2, 2
- Carotenoid biosynthesis: 2, 3
- Valine, leucine and isoleucine degradation: 2, 1
- Glycerolipid metabolism: 2, 2
- Zeatin biosynthesis: 2, 1
- Fatty acid biosynthesis: 2, 0
- (aminomethyl)phosphonate degradation: 1, 1
- beta-Alanine metabolism: 1, 2
- Phosphonate and phosphinate metabolism: 1, 1
- pyruvate fermentation to opines: 1, 1
- Phenylalanine metabolism: 1, 1
- poly(ribitol phosphate) wall teichoic acid biosynthesis I (B. subtilis): 1, 1
- fructan biosynthesis: 1, 1
- glycerol degradation I: 1, 2
- citrate lyase activation: 1, 1
- Clavulanic acid biosynthesis: 1, 1
- Synthesis and degradation of ketone bodies: 1, 1
- Lysine degradation: 1, 0
- Butanoate metabolism: 1, 1
- Streptomycin biosynthesis: 1, 2
- rubber biosynthesis: 1, 1
- Nitrogen metabolism: 1, 1
- sophoraflavanone G biosynthesis: 1, 1
- glycerol degradation V: 1, 3
- heterolactic fermentation: 1, 1
- ATP biosynthesis: 1, 5
- Lipopolysaccharide biosynthesis: 1, 1
- dibenzothiophene desulfurization: 1, 1
- Cyanoamino acid metabolism: 1, 1
- Phenylalanine, tyrosine and tryptophan biosynthesis: 1, 1
- Metabolism of xenobiotics by cytochrome P450: 1, 1
- Ascorbate and aldarate metabolism: 1, 1
- Glycosphingolipid biosynthesis - ganglio series: 1, 1
- vicianin bioactivation: 1, 1
- Drug metabolism - other enzymes: 1, 1
- C5-Branched dibasic acid metabolism: 1, 1
- Tyrosine metabolism: 1, 1
- sedoheptulose bisphosphate bypass: 1, 3
- pentose phosphate pathway (oxidative branch) I: 1, 1
- Caprolactam degradation: 1, 1
- enterobacterial common antigen biosynthesis: 1, 0
- L-leucine degradation I: 1, 0
- glycine betaine biosynthesis IV (from glycine): 1, 0
- L-isoleucine degradation I: 1, 0
- Valine, leucine and isoleucine biosynthesis: 1, 0

Biomass reaction GramPositiveBiomass auto biomass: 41.2914 ATP + 0.00793966 NAD + 0.00793966 NADP + 0.00793966 CoA + 0.00793966 FAD + 0.00793966 Pyridoxal phosphate + 0.00793966 S-Adenosyl-L-methionine + 0.261005 L-Glutamate + 0.00793966 Heme + 0.00793966 Mn2+ + 0.409331 Glycine + 0.00793966 Zn2+ + 0.267561 L-Alanine + 0.0424026 GTP + 0.323695 L-Lysine + 0.148326 L-Aspartate + 0.00793966 GSH + 0.00793966 Sulfate + 0.193398 L-Arginine + 0.0261242 CTP + 0.261005 L-Glutamine + 0.216753 L-Serine + 0.00793966 TPP + 0.00793966 Cu2+ + 0.113498 L-Methionine + 0.0282247 UTP + 0.00793966 Ca2+ + 0.0544956 L-Tryptophan + 0.176189 L-Phenylalanine + 41.257 H+ + 0.11104 L-Tyrosine + 0.056954 L-Cysteine + 0.00793966 Tetrahydrofolate + 0.00793966 Cl- + 0.34746 L-Leucine + 0.0181294 dATP + 0.00793966 Putrescine + 0.0819482 L-Histidine + 0.161028 L-Proline + 0.148326 L-Asparagine + 0.00793966 Co2+ + 0.307716 L-Valine + 0.186842 L-Threonine + 0.00793966 Calomide + 0.00793966 10-Formyltetrahydrofolate + 0.00793966 K+ + 0.00793966 Riboflavin + 0.00874886 dGTP + 0.00793966 Mg + 0.00793966 Spermidine + 0.270429 L-Isoleucine + 0.00793966 5-Methyltetrahydrofolate + 0.00874886 dCTP + 0.0181294 TTP + 0.00793966 Siroheme + 0.00180606 Bactoprenyl diphosphate + 0.00793966 Fe2+ + 0.00793966 fe3 + 0.00180606 tcam + 0.00793966 ACP + 0.00793966 2-Demethylmenaquinone 8 + 0.00793966 Menaquinone 8 + 0.00858713 phosphatidylethanolamine dioctadecanoyl + 0.00858713 Phosphatidylglycerol dioctadecanoyl + 0.00793966 Ubiquinone-8 + 0.00180606 Peptidoglycan polymer (n subunits) + 0.00180606 glycerol teichoic acid (n=45), linked, unsubstituted + 0.00180606 glycerol teichoic acid (n=45), linked, D-ala substituted + 0.00180606 glycerol teichoic acid (n=45), linked, glucose substituted + 0.00858713 Diisoheptadecanoylphosphatidylethanolamine + 0.00858713 Dianteisoheptadecanoylphosphatidylethanolamine + 0.00858713 Diisoheptadecanoylphosphatidylglycerol + 0.00858713 Dianteisoheptadecanoylphosphatidylglycerol + 0.00180606 Stearoyllipoteichoic acid (n=24), linked, unsubstituted + 0.00180606 Isoheptadecanoyllipoteichoic acid (n=24), linked, unsubstituted + 0.00180606 Anteisoheptadecanoyllipoteichoic acid (n=24), linked, unsubstituted + 0.00180606 Stearoyllipoteichoic acid (n=24), linked, glucose substituted + 0.00180606 Isoheptadecanoyllipoteichoic acid (n=24), linked, glucose substituted + 0.00180606 Anteisoheptadecanoyllipoteichoic acid (n=24), linked, glucose substituted + 0.00180606 Stearoyllipoteichoic acid (n=24), linked, N-acetyl-D-glucosamine + 0.00180606 Isoheptadecanoyllipoteichoic acid (n=24), linked, N-acetyl-D-glucosamine + 0.00180606 Anteisoheptadecanoyllipoteichoic acid (n=24), linked, N-acetyl-D-glucosamine + 0.00180606 Stearoyllipoteichoic acid (n=24), linked, D-alanine substituted + 0.00180606 Isoheptadecanoyllipoteichoic acid (n=24), linked, D-alanine substituted + 0.00180606 Anteisoheptadecanoyllipoteichoic acid (n=24), linked, D-alanine substituted + 0.00858713 Stearoylcardiolipin (B. subtilis) + 0.00858713 Isoheptadecanoylcardiolipin (B. subtilis) + 0.00858713 Anteisoheptadecanoylcardiolipin (B. subtilis) + Protein biosynthesis + DNA replication + RNA transcription => 45.354 H2O + 41.257 ADP + 41.2491 Phosphate + 0.184903 PPi + 0.00793966 Dimethylbenzimidazole + 0.00793966 Cobinamide + Biomass + 0.00793966 apo-ACP + 0.00722423 Peptidoglycan polymer (n-1 subunits)